Cardiolipin Biosynthesis CL(16:1(9Z)/14:0/18:1(9Z)/14:0) (SMP0676260)

Organism: Escherichia coli O157:H7
Category: Metabolite Pathway / Metabolic
Propagated by homology from SMP0641452

Summary
Phospholipids are membrane components in E. coli. The major phospholipids of E. coli are phosphatidylethanolamine, phosphatidylglycerol, and cardiolipin. All phospholipids contain sn-glycerol-3-phosphate esterified with fatty acids at the sn-1 and sn-2 positions. The reaction starts from a glycerone phosphate (dihydroxyacetone phosphate) produced in glycolysis. The glycerone phosphate is transformed into an sn-glycerol 3-phosphate (glycerol 3 phosphate) by NADPH-driven glycerol-3-phosphate dehydrogenase. sn-Glycerol 3-phosphate is transformed to a 1-acyl-sn-glycerol 3-phosphate (lysophosphatidic acid). This can be achieved by an sn-glycerol-3-phosphate acyltransferase that interacts either with a long-chain acyl-CoA or with an acyl-[acp]. The 1-acyl-sn-glycerol 3-phosphate is transformed into a 1,2-diacyl-sn-glycerol 3-phosphate (phosphatidic acid) through a 1-acylglycerol-3-phosphate O-acyltransferase. This compound is then converted into a CPD-diacylglycerol through a CTP phosphatidate cytididyltransferase. CPD-diacylglycerol can be transformed either into an L-1-phosphatidylserine or an L-1-phosphatidylglycerol-phosphate through a phosphatidylserine synthase or a phosphatidylglycerophosphate synthase, respectively. The L-1-phosphatidylserine transforms into L-1-phosphatidylethanolamine through a phosphatidylserine decarboxylase. On the other hand, L-1-phosphatidylglycerol-phosphate gets transformed into an L-1-phosphatidyl-glycerol through a phosphatidylglycerophosphatase. These 2 products combine to produce a cardiolipin and an ethanolamine. The L-1 phosphatidyl-glycerol can also interact with cardiolipin synthase resulting in a glycerol and a cardiolipin.

References
PMID 8041620, PMID 9278503, PMID 16738553, PMID 10074094, PMID 6251087, PMID 6997313, PMID 1557036, PMID 2995358, PMID 2002065, PMID 9205837, PMID 3042771, PMID 7610040, PMID 2846511, PMID 8940025, PMID 9097039, PMID 2846510, PMID 8905232